Cardiolipin Biosynthesis CL(20:4(5Z,8Z,11Z,14Z)/18:1(9Z)/20:4(5Z,8Z,11Z,14Z)/22:5(7Z,10Z,13Z,16Z,19Z)) (SMP0029661, PW030538)

Organism: Homo sapiens
Category: Metabolic

Summary
Cardiolipin (CL) is an important component of the inner mitochondrial membrane where it constitutes about 20% of the total lipid composition. It is essential for the optimal function of numerous enzymes that are involved in mitochondrial energy metabolism. (Wikipedia) Cardiolipin biosynthesis occurs mainly in the mitochondria, but there also exists an alternative synthesis route for CDP-diacylglycerol that takes place in the endoplasmic reticulum. This second route may supplement this pathway. All membrane-localized enzymes are coloured dark green in the image. First, dihydroxyacetone phosphate (or glycerone phosphate) from glycolysis is used by the cytosolic enzyme glycerol-3-phosphate dehydrogenase [NAD(+)] to synthesize sn-glycerol 3-phosphate. Second, the mitochondrial outer membrane enzyme glycerol-3-phosphate acyltransferase esterifies an acyl-group to the sn-1 position of sn-glycerol 3-phosphate to form 1-acyl-sn-glycerol 3-phosphate (lysophosphatidic acid or LPA). Third, the enzyme 1-acyl-sn-glycerol-3-phosphate acyltransferase converts LPA into phosphatidic acid (PA or 1,2-diacyl-sn-glycerol 3-phosphate) by esterifying an acyl-group to the sn-2 position of the glycerol backbone. PA is then transferred to the inner mitochondrial membrane to continue cardiolipin synthesis. Fourth, magnesium-dependent phosphatidate cytidylyltransferase catalyzes the conversion of PA into CDP-diacylglycerol. Fifth, CDP-diacylglycerol--glycerol-3-phosphate 3-phosphatidyltransferase synthesizes phosphatidylglycerophosphate (PGP). Sixth, phosphatidylglycerophosphatase and protein-tyrosine phosphatase dephosphorylates PGP to form phosphatidylglycerol (PG). Last, cardiolipin synthase catalyzes the synthesis of cardiolipin by transferring a phosphatidyl group from a second CDP-diacylglycerol to PG. It requires a divalent metal cation cofactor.

Reactions
1. NADH + Dihydroxyacetone phosphate + Hydrogen Ion => NAD + Glycerol 3-phosphate; catalysed by Glycerol-3-phosphate dehydrogenase [NAD(+)], cytoplasmic (GPD1)
2. Arachidonyl-CoA + Glycerol 3-phosphate => Coenzyme A + LPA(20:4(5Z,8Z,11Z,14Z)/0:0); catalysed by Glycerol-3-phosphate acyltransferase 1, mitochondrial (GPAM)
3. LPA(20:4(5Z,8Z,11Z,14Z)/0:0) + Oleoyl-CoA => Coenzyme A + PA(20:4(5Z,8Z,11Z,14Z)/18:1(9Z)); catalysed by 1-acyl-sn-glycerol-3-phosphate acyltransferase epsilon (AGPAT5)
4. PA(20:4(5Z,8Z,11Z,14Z)/18:1(9Z)) + Cytidine triphosphate => CDP-DG(20:4(5Z,8Z,11Z,14Z)/18:1(9Z)) + Pyrophosphate; catalysed by Phosphatidate cytidylyltransferase 2 (CDS2); EC 2.7.7.41
5. CDP-DG(20:4(5Z,8Z,11Z,14Z)/18:1(9Z)) + Glycerol 3-phosphate => Cytidine monophosphate + PGP(20:4(5Z,8Z,11Z,14Z)/18:1(9Z)); catalysed by CDP-diacylglycerol--glycerol-3-phosphate 3-phosphatidyltransferase, mitochondrial (PGS1); EC 2.7.8.5
6. Water + PGP(20:4(5Z,8Z,11Z,14Z)/18:1(9Z)) => Phosphate + PG(20:4(5Z,8Z,11Z,14Z)/18:1(9Z)); catalysed by Phosphatidylglycerophosphatase and protein-tyrosine phosphatase 1 (PTPMT1)
7. CDP-DG(20:4(5Z,8Z,11Z,14Z)/22:5(7Z,10Z,13Z,16Z,19Z)) + PG(20:4(5Z,8Z,11Z,14Z)/18:1(9Z)) => Cytidine monophosphate + CL(20:4(5Z,8Z,11Z,14Z)/18:1(9Z)/20:4(5Z,8Z,11Z,14Z)/22:5(7Z,10Z,13Z,16Z,19Z)); catalysed by Cardiolipin synthase (CRLS1)

Linked pathways
Glycolysis via Dihydroxyacetone phosphate

Proteins
Phosphatidate cytidylyltransferase 2 (CDS2, O95674); Cardiolipin synthase (CRLS1, Q9UJA2); CDP-diacylglycerol--glycerol-3-phosphate 3-phosphatidyltransferase, mitochondrial (PGS1, Q32NB8); Glycerol-3-phosphate acyltransferase 1, mitochondrial (GPAM, Q9HCL2); Glycerol-3-phosphate dehydrogenase [NAD(+)], cytoplasmic (GPD1, P21695); Phosphatidylglycerophosphatase and protein-tyrosine phosphatase 1 (PTPMT1, Q8WUK0); 1-acyl-sn-glycerol-3-phosphate acyltransferase epsilon (AGPAT5, Q9NUQ2)

Metabolites
Arachidonyl-CoA; CDP-DG(20:4(5Z,8Z,11Z,14Z)/18:1(9Z)); CDP-DG(20:4(5Z,8Z,11Z,14Z)/22:5(7Z,10Z,13Z,16Z,19Z)); CL(20:4(5Z,8Z,11Z,14Z)/18:1(9Z)/20:4(5Z,8Z,11Z,14Z)/22:5(7Z,10Z,13Z,16Z,19Z)); Coenzyme A; Cytidine monophosphate; Cytidine triphosphate; Dihydroxyacetone phosphate; Glycerol 3-phosphate; Hydrogen Ion; LPA(20:4(5Z,8Z,11Z,14Z)/0:0); NAD; NADH; Oleoyl-CoA; PA(20:4(5Z,8Z,11Z,14Z)/18:1(9Z)); PG(20:4(5Z,8Z,11Z,14Z)/18:1(9Z)); PGP(20:4(5Z,8Z,11Z,14Z)/18:1(9Z)); Phosphate; Pyrophosphate; Water

References
PMID 16678169, PMID 21173190, PMID 22409430, PMID 18238778, PMID 16460752, PMID 24549054, PMID 7772607, PMID 14702039, PMID 17974005